1261066.4 (emmamglass/Gardnerella_Pangenome): Pentose phosphate pathway
Organism: Gardnerella vaginalis JCP8108
15 reactions and 21 genes.
The model file names no subsystems; reactions are grouped by the subsystem or pathway that their identifiers have in BiGG, VMH, KEGG or MetaCyc, so a group may be only a fragment of its pathway.
Identifiers like stur:STURON_00823 are KEGG genes, often of other species, which seem to stand in for this genome's matching genes.

1. Phosphoglucomutase (rxn34262_c), EC 5.4.2.2, 5.4.2.7
   Ribose 1-phosphate ⇌ alpha-D-Ribose 5-phosphate  (cytosol)
   Genes: stur:STURON_00823 or gvg:HMPREF0421_20388

2. Transketolase (rxn34273_c), EC 2.2.1.1
   D-Xylulose5-phosphate + alpha-D-Ribose 5-phosphate ⇌ Sedoheptulose7-phosphate + Glyceraldehyde3-phosphate  (cytosol)
   Genes: gvg:HMPREF0421_20791 or apv:Apar_0129

3. D-Fructose 6-phosphate:D-glyceraldehyde-3-phosphate glycolaldehyde transferase (rxn27536_c), EC 2.2.1.1
   D-Xylulose5-phosphate + D-Erythrose4-phosphate ⇌ Glyceraldehyde3-phosphate + 6-O-phosphonato-beta-D-fructofuranose  (cytosol)
   Genes: gvg:HMPREF0421_20791 or apv:Apar_0129

4. Transaldolase (rxn33318_c), EC 2.2.1.2
   Glyceraldehyde3-phosphate + Sedoheptulose7-phosphate ⇌ D-fructose-6-phosphate + D-Erythrose4-phosphate  (cytosol)
   Genes: gvg:HMPREF0421_20790

5. D-Arabino-Hex-3-Ulose-6-Phosphate Isomerase (rxn16622_c), EC 5.3.1.27
   D-arabino-6-Phospho-hex-3-ulose ⇌ 6-O-phosphonato-beta-D-fructofuranose  (cytosol)
   Genes: gvg:HMPREF0421_21239

6. Ribokinase (rxn33469_c), EC 2.7.1.15
   ATP + D-Ribose ⇌ ADP + H+ + ribose-5-phosphate  (cytosol)
   Genes: gvg:HMPREF0421_21161 or mbj:KQ51_01759 or gvg:HMPREF0421_20202 or phau:PH4a_17015

7. 5-phosphoribose pyrophosphorylase (rxn38273_c), EC 2.7.6.1
   ATP + ribose-5-phosphate ⇌ AMP + H+ + PRPP  (cytosol)
   Genes: gvh:HMPREF9231_0708 or gvh:HMPREF9231_0378

8. 5-phosphoribose isomerase (rxn38284_c), EC 5.3.1.6
   ribose-5-phosphate ⇌ D-Ribulose5-phosphate  (cytosol)
   Genes: gvh:HMPREF9231_1170

9. Phosphogluconate Dehydrogenase (Decarboxylating) (rxn38009_c), EC 1.1.1.351, 1.1.1.44
   6-Phospho-D-gluconate + NADP ⇌ D-Ribulose5-phosphate + NADPH + CO2  (cytosol)
   Genes: gvg:HMPREF0421_20299 or gvg:HMPREF0421_21329 or snu:SPNA45_01674

10. Erythrose-4-Phosphate Epimerase (rxn28146_c), EC 5.1.3.1
   D-Ribulose5-phosphate ⇌ D-Xylulose5-phosphate  (cytosol)
   Genes: gvh:HMPREF9231_0758

11. D-Xylulose 5-Phosphate D-Glyceraldehyde-3-Phosphate-Lyase (Adding Phosphate; Acetyl-Phosphate-Forming) (rxn01187_c), EC 4.1.2.22, 4.1.2.9
   Phosphate + D-Xylulose5-phosphate → H2O + Glyceraldehyde3-phosphate + Acetylphosphate  (cytosol)
   Genes: gvg:HMPREF0421_20576

12. Deoxyribokinase (rxn01987_c), EC 2.7.1.15
   deoxyribose-5-phosphate + ADP + H+ ⇌ Thyminose + ATP  (cytosol)
   Genes: gvg:HMPREF0421_21161 or mbj:KQ51_01759 or gvg:HMPREF0421_20202 or phau:PH4a_17015

13. 6-phosphoglucose dehydrogenase (rxn38115_c), EC 1.1.1.49
   NADP + beta-D-Glucose 6-phosphate ⇌ 6-phospho-D-glucono-1-5-lactone + NADPH + H+  (cytosol)
   Genes: gvg:HMPREF0421_21326

14. 6-Phosphogluconolactonase (rxn19018_c), EC 3.1.1.31
   H2O + 6-phospho-D-glucono-1-5-lactone ⇌ H+ + 6-Phospho-D-gluconate  (cytosol)
   Genes: gvg:HMPREF0421_21328

15. Gluconokinase (rxn34226_c), EC 2.7.1.12
   GLCN + ATP ⇌ ADP + H+ + 6-Phospho-D-gluconate  (cytosol)
   Genes: gvg:HMPREF0421_20297

Genes: gvg:HMPREF0421_20299, gvg:HMPREF0421_21329, snu:SPNA45_01674, stur:STURON_00823, gvg:HMPREF0421_20388, gvg:HMPREF0421_20791, apv:Apar_0129, gvh:HMPREF9231_0758, gvg:HMPREF0421_20790, gvg:HMPREF0421_21161, mbj:KQ51_01759, gvg:HMPREF0421_20202, phau:PH4a_17015, gvg:HMPREF0421_21239, gvg:HMPREF0421_20576, gvg:HMPREF0421_21326, gvg:HMPREF0421_20297, gvg:HMPREF0421_21328, gvh:HMPREF9231_0708, gvh:HMPREF9231_0378, gvh:HMPREF9231_1170